Valine, leucine and isoleucine biosynthesis in Legionella pneumophila str. Corby
Subsystem of 400673.7 (emmamglass/PATHGENN), a genome-scale metabolic model of Legionella pneumophila str. Corby. It holds 4 reactions and 3 genes.
The model file names no subsystems; reactions are grouped by the subsystem or pathway that their identifiers have in BiGG, VMH, KEGG or MetaCyc, so a group may be only a fragment of its pathway.
Identifiers like rub:GBA63_11955 are KEGG genes, often of other species, which seem to stand in for this genome's matching genes.

reaction | equation | compartment | EC | gene rule | PMID
Acetolactate Synthase | Pyruvate + H+ + 2-Oxobutyrate <=> CO2 + 2-Aceto-2-hydroxybutanoate | cytosol | 2.2.1.6 | rub:GBA63_11955 | -
(S)-2-acetolactate pyruvate-lyase (carboxylating) | 2 Pyruvate + H+ => CO2 + (2S)-2-hydroxy-2-methyl-3-oxobutanoate | cytosol | 2.2.1.6, 4.1.3.18 | rub:GBA63_11955 | -
L-Isoleucine:NAD+ oxidoreductase(deaminating) | L-Isoleucine + H2O + NAD <=> 3MOP + NADH + NH3 + H+ | cytosol | 1.4.1.9 | lpc:LPC_1745 | -
Valine--Pyruvate Aminotransferase | Pyruvate + L-Valine <=> L-Alanine + 3-Methyl-2-oxobutanoate | cytosol | 2.6.1.66 | lhk:LHK_02491 | -